EMBL GEMs Blastococcus endophyticus DSM 45413: Redox Metabolism
Organism: Blastococcus endophyticus DSM 45413
5 reactions and 6 genes.
The model file names no subsystems; reactions are grouped by the subsystem or pathway that their identifiers have in BiGG, VMH, KEGG or MetaCyc, so a group may be only a fragment of its pathway.

reaction | equation | compartment | EC | gene rule | PMID
BMNMSHS | Mycothiol (reduced) + Bimane → 2 H+ + Bimane conjugated mycothiol (mtb) | cytosol | - | - | -
CIGAMS: Cys-1D-myo-inositol 2-deoxy-D-glucopyranoside synthase | ATP + L-Cysteine + 1D-myo-inositol 2-deoxy-D-glucopyranoside → AMP + 2 H+ + Diphosphate + Cys-1D-myo-inositol 2-deoxy-D-glucopyranoside | cytosol | - | WP_091942646.1 | -
FCOAH2: Formyl coa hydrolase | Formyl-CoA + H2O → CoA + Formate + H+ | cytosol | 3.1.2.10 | WP_091948275.1 | -
PRDX: Peroxidase (multiple substrates) | Hydrogen peroxide + Methanol → Formaldehyde + 2 H2O | cytosol | 1.11.1.7 | WP_091940203.1 | -
ALDD1: Aldehyde dehydrogenase  formaldehyde  NAD | Formaldehyde + H2O + NAD+ → Formate + 2 H+ + NADH | cytosol | 1.2.1.46 | WP_091942506.1 or WP_091944560.1 or WP_091945752.1 | -

Genes: WP_091942506.1, WP_091944560.1, WP_091945752.1, WP_091942646.1, WP_091948275.1, WP_091940203.1